One subsystem of KBase model GCF_000021745.1, a genome-scale metabolic model of Methylocella silvestris BL2: 8 reactions and 6 genes.
The model file names no subsystems; reactions are grouped by the subsystem or pathway that their identifiers have in BiGG, VMH, KEGG or MetaCyc, so a group may be only a fragment of its pathway.

reaction | equation | compartment | EC | gene rule | PMID
acetyl-CoA:3-methyl-2-oxobutanoate C-acetyltransferase (thioester-hydrolysing, carboxymethyl-forming) | H2O + Acetyl-CoA + 3-Methyl-2-oxobutanoate -> CoA + H+ + 2-Isopropylmalate | cytosol | 2.3.3.13, 4.1.3.12 | MSIL_RS03480 | -
2-Isopropylmalate hydro-lyase | 2-Isopropylmalate <-> H2O + 2-Isopropylmaleate | cytosol | 4.2.1.33 | MSIL_RS05910 or MSIL_RS03245 or (MSIL_RS05910 and MSIL_RS03245) | -
3-Isopropylmalate hydro-lyase | 3-Isopropylmalate <-> H2O + 2-Isopropylmaleate | cytosol | 4.2.1.33 | MSIL_RS05910 or MSIL_RS03245 or (MSIL_RS03245 and MSIL_RS05910) | -
(S)-2-Aceto-2-hydroxybutanoate:NADP+ oxidoreductase (isomerizing) | 2-Aceto-2-hydroxybutanoate <-> (R)-3-Hydroxy-3-methyl-2-oxopentanoate | cytosol | 1.1.1.86, 5.4.99.3 | MSIL_RS15355 | -
(R)-2,3-Dihydroxy-3-methylpentanoate:NADP+ oxidoreductase (isomerizing) | NADP + 2,3-Dihydroxy-3-methylvalerate <-> NADPH + H+ + (R)-3-Hydroxy-3-methyl-2-oxopentanoate | cytosol | 1.1.1.86 | MSIL_RS15355 | -
3-Isopropylmalate:NAD+ oxidoreductase | NAD + 3-Isopropylmalate <-> NADH + H+ + 2-isopropyl-3-oxosuccinate | cytosol | 1.1.1.85 | MSIL_RS17820 | -
(R)-2,3-Dihydroxy-3-methylpentanoate hydro-lyase | 2,3-Dihydroxy-3-methylvalerate -> H2O + 3MOP | cytosol | 4.2.1.9 | MSIL_RS16465 | -
(R)-2,3-Dihydroxy-3-methylbutanoate:NADP+ oxidoreductase (isomerizing) | NADP + 2,3-Dihydroxy-isovalerate <-> NADPH + H+ + 2-Oxo-3-hydroxyisovalerate | cytosol | 1.1.1.86 | MSIL_RS15355 | -

Genes: MSIL_RS03480, MSIL_RS15355, MSIL_RS05910, MSIL_RS03245, MSIL_RS17820, MSIL_RS16465

Subsystem: Valine, leucine and isoleucine biosynthesis